Biosynthesis of various alkaloids - Azotobacter vinelandii CA
KEGG pathway avl00996
Organism: Azotobacter vinelandii CA (Prokaryotes > Bacteria > other Gammaproteobacteria > Azotobacter)
Projected from a reference pathway through KEGG orthologs, so not all of it need apply to this organism.
Class: Metabolism > Biosynthesis of other secondary metabolites

Reactions:
  Feruloyl-CoA => 4-Hydroxy-3-methoxyphenyl-beta-hydroxypropanoyl-CoA. Feruloyl-CoA + H2O <=> 4-Hydroxy-3-methoxyphenyl-beta-hydroxypropanoyl-CoA (R05772, EC 4.1.2.61). Catalysed by feruloyl-CoA hydratase/lyase: ech (AvCA_14230).
  4-Hydroxy-3-methoxyphenyl-beta-hydroxypropanoyl-CoA <=> 4-Hydroxy-3-methoxy-benzaldehyde + Acetyl-CoA (R05773, EC 4.1.2.61). Catalysed by feruloyl-CoA hydratase/lyase: ech.
